Peptidoglycan biosynthesis in an organism or community that the file does not name
Subsystem of bin10.fa_assembly.RAST.mdl (vicru93/Community-scale-metabolic-modelling-in-AD), a genome-scale metabolic model of an organism or community that the file does not name. It holds 6 reactions and 8 genes.
The model file names no subsystems; reactions are grouped by the subsystem or pathway that their identifiers have in BiGG, VMH, KEGG or MetaCyc, so a group may be only a fragment of its pathway.

reaction | equation | compartment | EC | gene rule | PMID
UDP-N-acetylmuramoyl-L-alanyl-D-glutamyl-L-lysine:alanyl-D-alanine | ATP + Ala-Ala + UDP-N-acetylmuramoyl-L-alanyl-gamma-D-glutamyl-L-lysine → ADP + Phosphate + H+ + UDPMurAc(oyl-L-Ala-D-gamma-Glu-L-Lys-D-Ala-D-Ala) | cytosol | 6.3.2.10 | bin10.fa_assembly.RAST.CDS.524_mRNA and bin10.fa_assembly.RAST.CDS.524 | -
UDPMurAc(oyl-L-Ala-D-gamma-Glu-L-Lys-D-Ala-D-Ala):undecaprenyl-phosphate phospho-N-acetylmuramoyl-pentapeptide-transferase | Undecaprenylphosphate + UDPMurAc(oyl-L-Ala-D-gamma-Glu-L-Lys-D-Ala-D-Ala) ⇌ UMP + MurAc(oyl-L-Ala-D-gamma-Glu-L-Lys-D-Ala-D-Ala)-diphospho- undecaprenol | cytosol | 2.7.8.13 | bin10.fa_assembly.RAST.CDS.322_mRNA and bin10.fa_assembly.RAST.CDS.322 | -
UDP-N-acetylmuramoyl-L-alanyl-gamma-D-glutamyl-meso-2,6-diaminopimeloyl-D-alanyl-D-alanine:undecaprenyl-phosphate phospho-N-acetylmuramoyl-pentapeptide-transferase | Undecaprenylphosphate + UDP-N-acetylmuramoyl-L-alanyl-D-glutamyl-6-carboxy-L-lysyl-D-alanyl- D-alanine ⇌ UMP + Undecaprenyl-diphospho-N-acetylmuramoyl-L-alanyl-D-glutamyl-meso-2-6-diaminopimeloyl-D-alanyl-D-alanine | cytosol | 2.7.8.13 | bin10.fa_assembly.RAST.CDS.322_mRNA and bin10.fa_assembly.RAST.CDS.322 | -
UDP-N-acetyl-D-glucosamine:undecaprenyl-diphospho-N-acetylmuramoyl-L-alanyl-gamma-D-glutamyl-meso-2,6-diaminopimeloyl-D-alanyl-D-alanine 4-beta-N-acetylglucosaminlytransferase | UDP-N-acetylglucosamine + Undecaprenyl-diphospho-N-acetylmuramoyl-L-alanyl-D-glutamyl-meso-2-6-diaminopimeloyl-D-alanyl-D-alanine ⇌ UDP + Undecaprenyl-diphospho-N-acetylmuramoyl--N-acetylglucosamine-L-ala-D-glu-meso-2-6-diaminopimeloyl-D-ala-D-ala | cytosol | 2.4.1.227 | bin10.fa_assembly.RAST.CDS.319 and bin10.fa_assembly.RAST.CDS.319_mRNA | -
UDP-N-acetyl-D-glucosamine:N-acetyl-alpha-D-muramyl(oyl-L-Ala-gamma-D-Glu-L-Lys-D-Ala-D-Ala)-diphosphoundecaprenol 4-beta-N-acetylglucosaminlytransferase | UDP-N-acetylglucosamine + MurAc(oyl-L-Ala-D-gamma-Glu-L-Lys-D-Ala-D-Ala)-diphospho- undecaprenol ⇌ UDP + Undecaprenyl-diphospho-N-acetylmuramoyl-(N-acetylglucosamine)-L-alanyl-gamma-D-glutamyl-L-lysyl-D-alanyl-D-alanine | cytosol | 2.4.1.227 | bin10.fa_assembly.RAST.CDS.319 and bin10.fa_assembly.RAST.CDS.319_mRNA | -
Undecaprenyl-diphosphate phosphohydrolase | H2O + Bactoprenyl diphosphate → Phosphate + 2 H+ + Undecaprenylphosphate | cytosol | 3.6.1.27 | bin10.fa_assembly.RAST.CDS.16_mRNA and bin10.fa_assembly.RAST.CDS.16 | -